Lipid Metabolism in an organism or community that the file does not name
Subsystem of P1_B8 (Mvgnu/glyclact), a genome-scale metabolic model of an organism or community that the file does not name. It holds 7 reactions and 4 genes.
The model file names no subsystems; reactions are grouped by the subsystem or pathway that their identifiers have in BiGG, VMH, KEGG or MetaCyc, so a group may be only a fragment of its pathway.

1. Alkaline phosphatase (ALKP_1)
   Dihydroxyacetone phosphate + H2O -> Dihydroxyacetone + Phosphate  (cytosol)
   Genes: MOOJMJEB_00950

2. Glycerophosphodiester phosphodiesterase (Glycerophosphocholine) (GPDDA1_1)
   Sn-Glycero-3-phosphocholine + H2O -> Choline + Glycerol 3-phosphate + H+  (extracellular space)
   Genes: MOOJMJEB_02325 or MOOJMJEB_04112

3. Glycerophosphodiester phosphodiesterase (Glycerophosphoethanolamine) (GPDDA2_1)
   Glycerophosphoglycerol + H2O -> Glycerol 3-phosphate + Glycerol + H+  (extracellular space)
   Genes: MOOJMJEB_02325 or MOOJMJEB_04112

4. Glycerophosphodiester phosphodiesterase (Glycerophosphoserine) (GPDDA3_1)
   Glycerophosphoserine + H2O -> Glycerol 3-phosphate + H+ + L-Serine  (extracellular space)
   Genes: MOOJMJEB_02325 or MOOJMJEB_04112

5. Glycerophosphodiester phosphodiesterase (Glycerophosphoglycerol) (GPDDA4_1)
   Glycerophosphoglycerol [extracellular space] + H2O [cytosol] -> Glycerol 3-phosphate [cytosol] + Glycerol [cytosol] + H+ [cytosol]
   Genes: MOOJMJEB_02325 or MOOJMJEB_04112

6. NAD diphosphatase, peroxisomal (NADDPp_1)
   H2O + Nicotinamide adenine dinucleotide <-> AMP + NMN + 2 H+  (cytosol)
   Genes: MOOJMJEB_05944

Boundary reactions, extracellular space, both ways: D-Glucarate.